One subsystem of Path2Models BMID000000142488, a genome-scale metabolic model of Thioalkalivibrio nitratireducens (strain DSM 14787 / UNIQEM 213 / ALEN2): 3 reactions and 3 genes.
The model assigns no subsystems; reactions are grouped by the KEGG pathway of their KEGG reaction, so a group may be only a fragment of its pathway. Arrows are two-way because the pipeline did not curate directions.

1. L-tyrosine:2-oxoglutarate aminotransferase, EC 2.6.1.1, 2.6.1.5, 2.6.1.57, 2.6.1.9
   2-oxoglutarate + L-tyrosine zwitterion ⇌ 3-(4-hydroxyphenyl)pyruvate + L-glutamate  (intracellular)
   Genes: TVNIR_1611 or TVNIR_1810 or TVNIR_2625
   KEGG R00734

2. L-Tyrosine:oxygen oxidoreductase (deaminating), EC 1.4.3.2
   H(+) + H2O + dioxygen + L-tyrosine zwitterion ⇌ H(+) + NH4(+) + 3-(4-hydroxyphenyl)pyruvate + hydrogen peroxide  (intracellular)
   Genes: TVNIR_1611 or TVNIR_1810 or TVNIR_2625
   KEGG R00729

3. L-tyrosine:pyruvate aminotransferase, EC 2.6.1.58
   pyruvate + L-tyrosine zwitterion ⇌ 3-(4-hydroxyphenyl)pyruvate + L-alanine zwitterion  (intracellular)
   Genes: TVNIR_1611 or TVNIR_1810 or TVNIR_2625
   KEGG R09254

Subsystem: Tyrosine metabolism